One carbon pool by folate - Enterobacter sp. HNDS-6
KEGG pathway enth00670
Organism: Enterobacter sp. HNDS-6 (Prokaryotes > Bacteria > Enterobacteria > Enterobacter)
Derived from the reference map by orthology, which does not show that the pathway is active here.
Only part of this genome's gene assignments is listed here.
Class: Metabolism > Metabolism of cofactors and vitamins

C1-unit interconversion, prokaryotes (module M00140, partly present)
1) Tetrahydrofolate <=> 5,10-Methylenetetrahydrofolate. 5,10-Methylenetetrahydrofolate + Glycine + H2O <=> Tetrahydrofolate + L-Serine (R00945, EC 2.1.2.1). Catalysed by glycine hydroxymethyltransferase: glyA (ABFI50_03565).
2) 5,10-Methylenetetrahydrofolate <=> 5,10-Methenyltetrahydrofolate. 5,10-Methylenetetrahydrofolate + NADP+ <=> 5,10-Methenyltetrahydrofolate + NADPH (R01220, EC 1.5.1.5). Catalysed by methylenetetrahydrofolate dehydrogenase (NADP+) / methenyltetrahydrofolate cyclohydrolase: folD (ABFI50_14490).
3) 5,10-Methenyltetrahydrofolate <=> 10-Formyltetrahydrofolate. 5,10-Methenyltetrahydrofolate + H2O <=> 10-Formyltetrahydrofolate + H+ (R01655, EC 3.5.4.9). Catalysed by methylenetetrahydrofolate dehydrogenase (NADP+) / methenyltetrahydrofolate cyclohydrolase: folD.
4) 10-Formyltetrahydrofolate <=> Tetrahydrofolate. Reaction R00943.

Methionine degradation (module M00035, partly present)
1) L-Methionine => S-Adenosyl-L-methionine. Orthophosphate + Diphosphate + S-Adenosyl-L-methionine <=> ATP + L-Methionine + H2O (R00177, EC 2.5.1.6). Catalysed by S-adenosylmethionine synthetase: metK (ABFI50_05305).
2) S-Adenosyl-L-methionine => S-Adenosyl-L-homocysteine. Reaction R04858.
3) S-Adenosyl-L-homocysteine => L-Homocysteine. Reaction R00192.
4) L-Serine + L-Homocysteine => L-Cystathionine. L-Serine + L-Homocysteine <=> L-Cystathionine + H2O (R01290, EC 4.2.1.22). Catalysed by cystathionine beta-synthase: ABFI50_18425.

Further reactions
* Choline => Betaine aldehyde. Choline + Acceptor <=> Betaine aldehyde + Reduced acceptor (R01025, EC 1.1.99.1). Catalysed by choline dehydrogenase: betA (ABFI50_14870).
* Tetrahydrofolate <=> 5,10-Methylenetetrahydrofolate. [Protein]-S8-aminomethyldihydrolipoyllysine + Tetrahydrofolate <=> Dihydrolipoylprotein + 5,10-Methylenetetrahydrofolate + Ammonia (R04125, EC 2.1.2.10). Catalysed by glycine cleavage system T protein (aminomethyltransferase): gcvT (ABFI50_05075).
* Dihydrofolate <=> Tetrahydrofolate. Tetrahydrofolate + NAD+ <=> Dihydrofolate + NADH + H+ (R00936, EC 1.5.1.3). Catalysed by dihydrofolate reductase: folA (ABFI50_12555); dihydromonapterin reductase / dihydrofolate reductase: folM (ABFI50_18770).
* Dihydrofolate <=> Tetrahydrofolate. Tetrahydrofolate + NADP+ <=> Dihydrofolate + NADPH + H+ (R00939, EC 1.5.1.3). Catalysed by dihydrofolate reductase: folA; dihydromonapterin reductase / dihydrofolate reductase: folM.
* 5,10-Methylenetetrahydrofolate => 5-Methyltetrahydrofolate. 5-Methyltetrahydrofolate + NAD+ <=> 5,10-Methylenetetrahydrofolate + NADH + H+ (R07168, EC 1.5.1.54). Catalysed by methylenetetrahydrofolate reductase (NADH): metF (ABFI50_08560).
* 5,10-Methenyltetrahydrofolate => Folinic acid. Folinic acid <=> 5,10-Methenyltetrahydrofolate + H2O (R02300, EC 2.1.2.10). Catalysed by glycine cleavage system T protein (aminomethyltransferase): gcvT.
* 10-Formyltetrahydrofolate => Tetrahydrofolate. 10-Formyltetrahydrofolate + H2O <=> Formate + Tetrahydrofolate (R00944, EC 3.5.1.10). Catalysed by formyltetrahydrofolate deformylase: purU (ABFI50_21500).
* 10-Formyltetrahydrofolate <=> Tetrahydrofolate. 10-Formyltetrahydrofolate + 1-(5'-Phosphoribosyl)-5-amino-4-imidazolecarboxamide <=> Tetrahydrofolate + 1-(5'-Phosphoribosyl)-5-formamido-4-imidazolecarboxamide (R04560, EC 2.1.2.3). Catalysed by phosphoribosylaminoimidazolecarboxamide formyltransferase / IMP cyclohydrolase: purH (ABFI50_10290).
* L-Homocysteine => L-Methionine. S-Methyl-L-methionine + L-Homocysteine <=> 2 L-Methionine (R11063, EC 2.1.1.10). Catalysed by homocysteine S-methyltransferase: mmuM (ABFI50_13730).
* Folate => Tetrahydrofolate. Tetrahydrofolate + 2 NAD+ <=> Folate + 2 NADH + 2 H+ (R00937, EC 1.5.1.3). Catalysed by dihydrofolate reductase: folA.
* Folate => Tetrahydrofolate. Tetrahydrofolate + 2 NADP+ <=> Folate + 2 NADPH + 2 H+ (R00940, EC 1.5.1.3). Catalysed by dihydrofolate reductase: folA.
* Folate <=> Dihydrofolate. Dihydrofolate + NAD+ <=> Folate + NADH + H+ (R02235, EC 1.5.1.3). Catalysed by dihydrofolate reductase: folA.
* Folate <=> Dihydrofolate. Dihydrofolate + NADP+ <=> Folate + NADPH + H+ (R02236, EC 1.5.1.3). Catalysed by dihydrofolate reductase: folA.

Other genes on the map
* lpdA (ABFI50_12890): dihydrolipoyl dehydrogenase [K00382; EC 1.8.1.4]
* gcvH (ABFI50_05070): glycine cleavage system H protein [K02437]
